One subsystem of GCA_025148125.1 (dienerlab/2026_strain_course), a genome-scale metabolic model of an organism or community that the file does not name: 5 reactions and 5 genes.

1. murein D,D-carboxypeptidase (murein5p5p) (periplasm), EC 3.4.16.4
   H2O + two linked disacharide pentapeptide murein units (uncrosslinked, middle of chain) <=> D-Alanine + two linked disacharide pentapeptide and tetrapeptide murein units (uncrosslinked, middle of chain)  (cytosol)
   Genes: CP102267_1_1495 or CP102267_1_2537 or CP102267_1_3286 or CP102267_1_3287 or CP102267_1_666

2. murein D,D-carboxypeptidase (murein5px4p) (periplasm), EC 3.4.16.4
   D-Alanine + two disacharide linked murein units, tetrapeptide corsslinked tetrapeptide (A2pm->D-ala) (middle of chain) => H2O + two disacharide linked murein units, pentapeptide crosslinked tetrapeptide (A2pm->D-ala) (middle of chain)  (cytosol)
   Genes: CP102267_1_1495 or CP102267_1_2537 or CP102267_1_3286 or CP102267_1_3287 or CP102267_1_666

3. murein D,D-carboxypeptidase (murein5px4px4p) (periplasm), EC 3.4.16.4
   D-Alanine + three disacharide linked murein units (tetrapeptide crosslinked tetrapeptide (A2pm->D-ala) & tetrapeptide corsslinked tetrapeptide (A2pm->D-ala)) (middle of chain) => H2O + three disacharide linked murein units (pentapeptide crosslinked tetrapeptide (A2pm->D-ala) tetrapeptide corsslinked tetrapeptide (A2pm->D-ala)) (middle of chain)  (cytosol)
   Genes: CP102267_1_1495 or CP102267_1_2537 or CP102267_1_3286 or CP102267_1_3287 or CP102267_1_666

4. murein D,D-carboxypeptidase (murein5p4p) (periplasm), EC 3.4.16.4
   H2O + two linked disacharide pentapeptide and tetrapeptide murein units (uncrosslinked, middle of chain) <=> D-Alanine + two linked disacharide tetrapeptide murein units (uncrosslinked, middle of chain)  (cytosol)
   Genes: CP102267_1_1495 or CP102267_1_2537 or CP102267_1_3286 or CP102267_1_3287 or CP102267_1_666

5. murein D,D-carboxypeptidase (murein5p3p) (periplasm), EC 3.4.16.4
   H2O + two linked disacharide pentapeptide and tripeptide murein units (uncrosslinked, middle of chain) <=> D-Alanine + two linked disacharide tetrapeptide and tripeptide murein units (uncrosslinked, middle of chain)  (cytosol)
   Genes: CP102267_1_1495 or CP102267_1_2537 or CP102267_1_3286 or CP102267_1_3287 or CP102267_1_666

Genes: CP102267_1_1495, CP102267_1_2537, CP102267_1_3286, CP102267_1_3287, CP102267_1_666

Subsystem: peptidoglycan maturation (meso-diaminopimelate containing)